One subsystem of KBase model GCF_000016285.1, a genome-scale metabolic model of Allorhizobium ampelinum S4: 4 reactions and 5 genes.
The model file names no subsystems; reactions are grouped by the subsystem or pathway that their identifiers have in BiGG, VMH, KEGG or MetaCyc, so a group may be only a fragment of its pathway.

reaction | equation | compartment | EC | gene rule | PMID
AMP,sulfite:thioredoxin-disulfide oxidoreductase(adenosine-5'-phosphosulfate-forming) | APS + trdrd -> AMP + H+ + Sulfite + trdox | cytosol | 1.8.4.10 | AVI_RS04455 | -
hydrogen-sulfide:NADP+ oxidoreductase | 3 H2O + 3 NADP + H2S <-> 3 NADPH + 3 H+ + Sulfite | cytosol | 1.8.1.2, 1.8.2.2 | AVI_RS08380 | -
adenosine 3',5'-bisphosphate,sulfite:oxidized-thioredoxin oxidoreductase (3'-phosphoadenosine-5'-phosphosulfate -forming) | 3-phosphoadenylylsulfate + trdrd -> Adenosine 3-5-bisphosphate + H+ + Sulfite + trdox | cytosol | 1.8.4.8 | AVI_RS04455 | -
FMNH2-dependent monooxygenase (methanesulfonate) | O2 + FMNH2 + methanesulfonate -> H2O + FMN + Formaldehyde + H+ + Sulfite | cytosol | 1.14.14.34 | AVI_RS19390 and AVI_RS18150 and AVI_RS26365 | -

Subsystem: Sulfur metabolism